A KEGG organism pathway
Organism: Pantoea ananatis LMG 5342 (Prokaryotes > Bacteria > Enterobacteria > Pantoea)
Genes are placed on KEGG's reference pathway by orthology. The organism may not use every step.

Genes
  sbcB (PANA5342_1632): exodeoxyribonuclease I [K01141; EC 3.1.11.1]
  yicF (PANA5342_0115): NAD-dependent DNA ligase LigB [K01972; EC 6.5.1.2]
  ligA (PANA5342_1289): NAD-dependent DNA ligase LigA [K01972; EC 6.5.1.2]
  dnaE (PANA5342_3500): DNA polymerase III, alpha subunit [K02337; EC 2.7.7.7]
  dnaN (PANA5342_0002): DNA polymerase III beta subunit DnaN [K02338; EC 2.7.7.7]
  holC (PANA5342_3803): DNA polymerase III, chi subunit HolC [K02339; EC 2.7.7.7]
  holA (PANA5342_3161): DNA polymerase III delta subunit HolA [K02340; EC 2.7.7.7]
  holB (PANA5342_2736): DNA polymerase III delta' subunit [K02341; EC 2.7.7.7]
  dnaQ (PANA5342_3477): DNA polymerase III, epsilon subunit [K02342; EC 2.7.7.7]
  dnaX (PANA5342_3269): DNA polymerase III tau subunit DnaX [K02343; EC 2.7.7.7]
  holE1 (PANA5342_1979): DNA polymerase III subunit theta [K02345; EC 2.7.7.7]
  holE3 (PANA5342_3937): DNA polymerase III theta subunit [K02345; EC 2.7.7.7]
  ssb1 (PANA5342_4012): Single-stranded DNA-binding protein [K03111]
  ssb3 (PANA5342_4148): Single-stranded DNA-binding protein [K03111]
  mutS (PANA5342_0996): DNA mismatch repair protein mutS [K03555]
  mutL1 (PANA5342_0506): DNA mismatch repair protein MutL [K03572]
  mutH (PANA5342_0913): DNA mismatch repair endonuclease MutH [K03573]
  xseA (PANA5342_1194): exodeoxyribonuclease VII, large subunit [K03601; EC 3.1.11.6]
  xseB (PANA5342_3323): exodeoxyribonuclease VII, small subunit [K03602; EC 3.1.11.6]
  PANA5342_1490: UvrD\/REP helicase [K03657; EC 5.6.2.4]
  uvrD (PANA5342_4258): DNA-dependent helicase II [K03657; EC 5.6.2.4]
  dam1 (PANA5342_0379): DNA adenine methylase [K06223; EC 2.1.1.72]
  recJ (PANA5342_0902): single-stranded-DNA-specific exonuclease RecJ [K07462; EC 3.1.-.-]
  PANA5342_1871: exodeoxyribonuclease X [K10857; EC 3.1.11.-]
  exoX (PANA5342_1978): exodeoxyribonuclease X [K10857; EC 3.1.11.-]

This pathway is Mismatch repair - Pantoea ananatis LMG 5342.
KEGG pathway plf03430
Class: Genetic Information Processing > Replication and repair

DNA mismatch repair (MMR) is a highly conserved biological pathway that plays a key role in maintaining genomic stability. MMR corrects DNA mismatches generated during DNA replication, thereby preventing mutations from becoming permanent in dividing cells. MMR also suppresses homologous recombination and was recently shown to play a role in DNA damage signaling. Defects in MMR are associated with genome-wide instability, predisposition to certain types of cancer including HNPCC, resistance to certain chemotherapeutic agents, and abnormalities in meiosis and sterility in mammalian systems. The Escherichia coli MMR pathway has been extensively studied and is well characterized. In E. coli, the mismatch-activated MutS-MutL-ATP complex licenses MutH to incise the nearest unmethylated GATC sequence. UvrD and an exonuclease generate a gap. This gap is filled by pol III and DNA ligase. The GATC sites are then methylated by Dam. Several human MMR proteins have been identified based on their homology to E. coli MMR proteins. These include human homologs of MutS and MutL. Although E. coli MutS and MutL proteins are homodimers, human MutS and MutL homologs are heterodimers. The role of hemimethylated dGATC sites as a signal for strand discrimination is not conserved from E. coli to human. Human MMR is presumed to be nick-directed in vivo, and is thought to discriminate daughter and template strands using a strand-specific nick.
